Cardiolipin Biosynthesis CL(18:1(11Z)/22:6(4Z,7Z,10Z,13Z,16Z,19Z)/22:6(4Z,7Z,10Z,13Z,16Z,19Z)/22:5(4Z,7Z,10Z,13Z,16Z)) (SMP0079086, PW080102)

Organism: Bos taurus
Category: Metabolic

Reactions:
1. NADH + Dihydroxyacetone phosphate + Hydrogen Ion => NAD + Glycerol 3-phosphate; enzyme: Glycerol-3-phosphate dehydrogenase [NAD(+)], cytoplasmic (GPD1)
2. Glycerol 3-phosphate + cis-Vaccenoyl-CoA => Coenzyme A + LPA(18:1(11Z)/0:0); enzyme: Dihydroxyacetone phosphate acyltransferase (GNPAT)
3. Docosahexaenoyl-CoA + LPA(18:1(11Z)/0:0) => Coenzyme A + PA(18:1(11Z)/22:6(4Z,7Z,10Z,13Z,16Z,19Z)); enzyme: 1-acyl-sn-glycerol-3-phosphate acyltransferase delta (AGPAT4)
4. Transport: PA(18:1(11Z)/22:6(4Z,7Z,10Z,13Z,16Z,19Z)) [Mitochondrial Outer Membrane] => PA(18:1(11Z)/22:6(4Z,7Z,10Z,13Z,16Z,19Z)) [Mitochondrial Inner Membrane]
5. Cytidine triphosphate + PA(18:1(11Z)/22:6(4Z,7Z,10Z,13Z,16Z,19Z)) => CDP-DG(18:1(11Z)/22:6(4Z,7Z,10Z,13Z,16Z,19Z)) + Pyrophosphate; enzyme: Phosphatidate cytidylyltransferase 2 (CDS2); EC 2.7.7.41
6. CDP-DG(18:1(11Z)/22:6(4Z,7Z,10Z,13Z,16Z,19Z)) + Glycerol 3-phosphate => Cytidine monophosphate + PGP(18:1(11Z)/22:6(4Z,7Z,10Z,13Z,16Z,19Z)); enzyme: CDP-diacylglycerol--glycerol-3-phosphate 3-phosphatidyltransferase, mitochondrial (PGS1); EC 2.7.8.5
7. Water + PGP(18:1(11Z)/22:6(4Z,7Z,10Z,13Z,16Z,19Z)) => Phosphate + PG(18:1(11Z)/22:6(4Z,7Z,10Z,13Z,16Z,19Z)); enzyme: Protein tyrosine phosphatase, mitochondrial 1 (PTPMT1)
8. CDP-DG(22:6(4Z,7Z,10Z,13Z,16Z,19Z)/22:5(4Z,7Z,10Z,13Z,16Z)) + PG(18:1(11Z)/22:6(4Z,7Z,10Z,13Z,16Z,19Z)) => Cytidine monophosphate + CL(18:1(11Z)/22:6(4Z,7Z,10Z,13Z,16Z,19Z)/22:6(4Z,7Z,10Z,13Z,16Z,19Z)/22:5(4Z,7Z,10Z,13Z,16Z)); enzyme: CRLS1 protein (CRLS1)

Linked pathways:
Glycolysis via Dihydroxyacetone phosphate

Proteins:
Glycerol-3-phosphate dehydrogenase [NAD(+)], cytoplasmic (GPD1, Q5EA88); Phosphatidate cytidylyltransferase 2 (CDS2, A0JNC1); Dihydroxyacetone phosphate acyltransferase (GNPAT, A4IF87); CDP-diacylglycerol--glycerol-3-phosphate 3-phosphatidyltransferase, mitochondrial (PGS1, Q2KJ28); CRLS1 protein (CRLS1, A5PJS7); Protein tyrosine phosphatase, mitochondrial 1 (PTPMT1, Q2NKZ7); 1-acyl-sn-glycerol-3-phosphate acyltransferase delta (AGPAT4, Q5E9R2)

Metabolites:
CDP-DG(18:1(11Z)/22:6(4Z,7Z,10Z,13Z,16Z,19Z)); CDP-DG(22:6(4Z,7Z,10Z,13Z,16Z,19Z)/22:5(4Z,7Z,10Z,13Z,16Z)); CL(18:1(11Z)/22:6(4Z,7Z,10Z,13Z,16Z,19Z)/22:6(4Z,7Z,10Z,13Z,16Z,19Z)/22:5(4Z,7Z,10Z,13Z,16Z)); Coenzyme A; Cytidine monophosphate; Cytidine triphosphate; Dihydroxyacetone phosphate; Docosahexaenoyl-CoA; Glycerol 3-phosphate; Hydrogen Ion; LPA(18:1(11Z)/0:0); NAD; NADH; PA(18:1(11Z)/22:6(4Z,7Z,10Z,13Z,16Z,19Z)); PG(18:1(11Z)/22:6(4Z,7Z,10Z,13Z,16Z,19Z)); PGP(18:1(11Z)/22:6(4Z,7Z,10Z,13Z,16Z,19Z)); Phosphate; Pyrophosphate; Water; cis-Vaccenoyl-CoA

Summary:
Cardiolipin (CL) is an important component of the inner mitochondrial membrane where it constitutes about 20% of the total lipid composition. It is essential for the optimal function of numerous enzymes that are involved in mitochondrial energy metabolism. (Wikipedia) Cardiolipin biosynthesis occurs mainly in the mitochondria, but there also exists an alternative synthesis route for CDP-diacylglycerol that takes place in the endoplasmic reticulum. This second route may supplement this pathway. All membrane-localized enzymes are coloured dark green in the image. First, dihydroxyacetone phosphate (or glycerone phosphate) from glycolysis is used by the cytosolic enzyme glycerol-3-phosphate dehydrogenase [NAD(+)] to synthesize sn-glycerol 3-phosphate. Second, the mitochondrial outer membrane enzyme glycerol-3-phosphate acyltransferase esterifies an acyl-group to the sn-1 position of sn-glycerol 3-phosphate to form 1-acyl-sn-glycerol 3-phosphate (lysophosphatidic acid or LPA). Third, the enzyme 1-acyl-sn-glycerol-3-phosphate acyltransferase converts LPA into phosphatidic acid (PA or 1,2-diacyl-sn-glycerol 3-phosphate) by esterifying an acyl-group to the sn-2 position of the glycerol backbone. PA is then transferred to the inner mitochondrial membrane to continue cardiolipin synthesis. Fourth, magnesium-dependent phosphatidate cytidylyltransferase catalyzes the conversion of PA into CDP-diacylglycerol. Fifth, CDP-diacylglycerol--glycerol-3-phosphate 3-phosphatidyltransferase synthesizes phosphatidylglycerophosphate (PGP). Sixth, phosphatidylglycerophosphatase and protein-tyrosine phosphatase dephosphorylates PGP to form phosphatidylglycerol (PG). Last, cardiolipin synthase catalyzes the synthesis of cardiolipin by transferring a phosphatidyl group from a second CDP-diacylglycerol to PG. It requires a divalent metal cation cofactor.